CoA synthesis in Lactobacillus antri DSM 16041
Subsystem of AGORA 1.03 Lactobacillus antri DSM 16041, a genome-scale metabolic model of Lactobacillus antri DSM 16041. It holds 8 reactions and 7 genes.

1. acyl-carrier protein synthase, EC 2.7.8.7
   apoprotein + CoA -> acyl carrier protein + H+ + adenosine 3,5-bismonophosphate(4-)  (cytosol)

2. 2 dehydropantoate 2 reductase
   2-Dehydropantoate + H+ + NADPH <-> NADP+ + (R)-Pantoate  (cytosol)
   Genes: 525309.3.peg.1269 or 525309.3.peg.1908 or 525309.3.peg.719

3. Pantothenate Kinase, EC 2.7.1.33
   ATP + (R)-Pantothenate -> D-4-Phosphopantothenate + ADP + H+  (cytosol)
   Genes: 525309.3.peg.740

4. Phosphopantothenate-Cysteine Ligase, EC 6.3.2, 6.3.2.5
   D-4-Phosphopantothenate + ATP + L-cysteine -> N-((R)-4-Phosphopantothenoyl)-L-cysteine + AMP + H+ + Diphosphate  (cytosol)
   Genes: 525309.3.peg.218

5. Phosphopantothenoylcysteine Decarboxylase, EC 4.1.1.36
   N-((R)-4-Phosphopantothenoyl)-L-cysteine + H+ -> CO2 + Pantetheine 4-phosphate  (cytosol)
   Genes: 525309.3.peg.218

6. Phosphopantetheine Adenylyltransferase (Ec 2.7.7.3)
   ATP + H+ + Pantetheine 4-phosphate -> Dephospho-CoA + Diphosphate  (cytosol)
   Genes: 525309.3.peg.474

7. Dephospho Coenzyme A Kinase, EC 2.7.1.24
   ATP + Dephospho-CoA -> ADP + CoA + H+  (cytosol)
   Genes: 525309.3.peg.283

8. (R)-4-Phosphopantothenate:L-Cysteine Ligase Ec:6.3.2.5
   D-4-Phosphopantothenate + CTP + L-cysteine -> N-((R)-4-Phosphopantothenoyl)-L-cysteine + CMP + H+ + Diphosphate  (cytosol)
   Genes: 525309.3.peg.218